Biosynthesis of secondary metabolites - Poecilia formosa (Amazon molly) (part 3 of 3)
KEGG pathway pfor01110
Organism: Poecilia formosa (Amazon molly) (Eukaryotes > Animals > Fishes > other Teleostei)
Derived from the reference map by orthology, which does not show that the pathway is active here.

Further reactions:
* Glutaryl-CoA <=> Crotonoyl-CoA. Glutaryl-CoA + Electron-transferring flavoprotein <=> Crotonoyl-CoA + Reduced electron-transferring flavoprotein + CO2 (R02488, EC 1.3.8.6). Catalysed by glutaryl-CoA dehydrogenase: gcdhb (103155003).
* L-2-Aminoadipate 6-semialdehyde <=> N6-(L-1,3-Dicarboxypropyl)-L-lysine. N6-(L-1,3-Dicarboxypropyl)-L-lysine + NAD+ + H2O <=> L-Glutamate + L-2-Aminoadipate 6-semialdehyde + NADH + H+ (R02313, EC 1.5.1.9). Catalysed by alpha-aminoadipic semialdehyde synthase: aass (103130309).
* N6-(L-1,3-Dicarboxypropyl)-L-lysine <=> L-Lysine. N6-(L-1,3-Dicarboxypropyl)-L-lysine + NADP+ + H2O <=> L-Lysine + 2-Oxoglutarate + NADPH + H+ (R00716, EC 1.5.1.8). Catalysed by alpha-aminoadipic semialdehyde synthase: aass.
* L-2-Aminoadipate <=> L-2-Aminoadipate 6-semialdehyde. L-2-Aminoadipate 6-semialdehyde + NAD+ + H2O <=> L-2-Aminoadipate + NADH + H+ (R03102, EC 1.2.1.31). Catalysed by aldehyde dehydrogenase family 7 member A1: aldh7a1.
* L-2-Aminoadipate <=> L-2-Aminoadipate 6-semialdehyde. L-2-Aminoadipate 6-semialdehyde + NADP+ + H2O <=> L-2-Aminoadipate + NADPH + H+ (R03103, EC 1.2.1.31). Catalysed by aldehyde dehydrogenase family 7 member A1: aldh7a1.
* Cephalosporin C <=> (7R)-7-(5-Carboxy-5-oxopentanoyl)aminocephalosporinate. Cephalosporin C + H2O + Oxygen <=> (7R)-7-(5-Carboxy-5-oxopentanoyl)aminocephalosporinate + Ammonia + Hydrogen peroxide (R07400, EC 1.4.3.3). Catalysed by D-amino-acid oxidase: dao (103142866).
* S-Adenosyl-L-methionine <=> S-Adenosylmethioninamine. S-Adenosyl-L-methionine + H+ <=> S-Adenosylmethioninamine + CO2 (R00178, EC 4.1.1.50). Catalysed by S-adenosylmethionine decarboxylase: amd1 (103140744).
* L-Arginine <=> Urea + L-Ornithine. L-Arginine + H2O <=> L-Ornithine + Urea (R00551, EC 3.5.3.1). Catalysed by arginase: arg2 (103144767), arg1 (103147081).
* L-Arginine <=> L-Citrulline. 2 L-Arginine + 4 Oxygen + 3 NADPH + 3 H+ <=> 2 Nitric oxide + 2 L-Citrulline + 3 NADP+ + 4 H2O (R00557, EC 1.14.13.39). Catalysed by nitric-oxide synthase, brain: nos1 (103134950).
* Propanoyl-CoA <=> (S)-Methylmalonyl-CoA. ATP + Propanoyl-CoA + HCO3- <=> ADP + Orthophosphate + (S)-Methylmalonyl-CoA (R01859, EC 6.4.1.3). Catalysed by propionyl-CoA carboxylase alpha subunit: pcca (103154299); propionyl-CoA carboxylase beta subunit: pccb (103146540).
* Isocitrate <=> 2-Oxoglutarate. Isocitrate + NAD+ <=> 2-Oxoglutarate + CO2 + NADH + H+ (R00709, EC 1.1.1.41). Catalysed by isocitrate dehydrogenase (NAD+): 103129407, idh3b (103139599), idh3g (103141159), idh3a (103141234).
* Isocitrate <=> Oxalosuccinate. Isocitrate + NADP+ <=> Oxalosuccinate + NADPH + H+ (R01899, EC 1.1.1.42). Catalysed by isocitrate dehydrogenase: 103135997, idh2 (103147849), idh1 (103156578).
* Oxalosuccinate <=> 2-Oxoglutarate. Oxalosuccinate <=> 2-Oxoglutarate + CO2 (R00268, EC 1.1.1.42). Catalysed by isocitrate dehydrogenase: 103135997, idh2, idh1.
* (S)-Malate <=> Fumarate. (S)-Malate <=> Fumarate + H2O (R01082, EC 4.2.1.2). Catalysed by fumarate hydratase, class II: fh (103156877).
* D-Glucose 1-phosphate <=> alpha-D-Glucose 6-phosphate (R00959, EC 5.4.2.2). Catalysed by phosphoglucomutase: pgm1 (103137221), 103140008; phosphoglucomutase / phosphopentomutase: pgm2 (103137926).
* alpha-D-Glucose 6-phosphate <=> beta-D-Glucose 6-phosphate (R02739, EC 5.3.1.9). Catalysed by glucose-6-phosphate isomerase: gpia (103130839), gpib (103138058).
* beta-D-Glucose 6-phosphate <=> D-Glucono-1,5-lactone 6-phosphate. beta-D-Glucose 6-phosphate + NADP+ <=> D-Glucono-1,5-lactone 6-phosphate + NADPH + H+ (R02736, EC 1.1.1.363, 1.1.1.49). Catalysed by glucose-6-phosphate 1-dehydrogenase: 103141164, 103141207, 103147817; hexose-6-phosphate dehydrogenase: h6pd (103137123).
* D-Glucono-1,5-lactone 6-phosphate <=> 6-Phospho-D-gluconate. D-Glucono-1,5-lactone 6-phosphate + H2O <=> 6-Phospho-D-gluconate (R02035, EC 3.1.1.31). Catalysed by 6-phosphogluconolactonase: pgls (103152011); hexose-6-phosphate dehydrogenase: h6pd.
* 6-Phospho-D-gluconate <=> D-Ribulose 5-phosphate. 6-Phospho-D-gluconate + NADP+ <=> D-Ribulose 5-phosphate + CO2 + NADPH + H+ (R01528, EC 1.1.1.44). Catalysed by 6-phosphogluconate dehydrogenase: pgd (103138912).
* 6-Phospho-D-gluconate <=> D-Ribulose 5-phosphate. 6-Phospho-D-gluconate + NAD+ <=> D-Ribulose 5-phosphate + CO2 + NADH + H+ (R10221, EC 1.1.1.343). Catalysed by 6-phosphogluconate dehydrogenase: pgd.
* beta-D-Glucose 6-phosphate <=> D-Glucono-1,5-lactone 6-phosphate. beta-D-Glucose 6-phosphate + NAD+ <=> D-Glucono-1,5-lactone 6-phosphate + NADH + H+ (R10907, EC 1.1.1.363). Catalysed by glucose-6-phosphate 1-dehydrogenase: 103141164, 103141207, 103147817.
* alpha-D-Glucose 6-phosphate <=> beta-D-Fructose 6-phosphate (R02740, EC 5.3.1.9). Catalysed by glucose-6-phosphate isomerase: gpia, gpib.
* alpha-D-Glucose 6-phosphate <=> D-Fructose 6-phosphate (R13199, EC 5.3.1.9). Catalysed by glucose-6-phosphate isomerase: gpia, gpib.
* D-Glucose 1-phosphate <=> D-Glucose 6-phosphate (R08639, EC 5.4.2.2). Catalysed by phosphoglucomutase: pgm1, 103140008.
* D-Glucose 6-phosphate <=> D-Glucose. ATP + D-Glucose <=> ADP + D-Glucose 6-phosphate (R00299, EC 2.7.1.1, 2.7.1.2). Catalysed by hexokinase: 103131047, 103132021, 103136514, 103136515, hk2 (103146708), hk2 (103153661); glucokinase: gck (103145883).
* D-Glucono-1,5-lactone <=> D-Gluconic acid. D-Glucono-1,5-lactone + H2O <=> D-Gluconic acid (R01519, EC 3.1.1.17). Catalysed by gluconolactonase: rgn (103129453).
* D-Gluconic acid <=> 6-Phospho-D-gluconate. ATP + D-Gluconic acid <=> ADP + 6-Phospho-D-gluconate (R01737, EC 2.7.1.12). Catalysed by gluconokinase: idnk (103135394).
* D-Glucose 6-phosphate <=> D-Glucose. D-Glucose 6-phosphate + H2O <=> D-Glucose + Orthophosphate (R00303, EC 3.1.3.9). Catalysed by glucose-6-phosphatase: g6pc2 (103134400), g6pc3 (103151486), g6pc1a.2 (103151810), 103151819.
* D-Glucose 6-phosphate <=> D-Fructose 6-phosphate (R00771, EC 5.3.1.9). Catalysed by glucose-6-phosphate isomerase: gpia, gpib.
* D-Glucose 6-phosphate <=> 1D-myo-Inositol 3-phosphate (R07324, EC 5.5.1.4). Catalysed by myo-inositol-1-phosphate synthase: isyna1 (103146577).
* 1D-myo-Inositol 3-phosphate <=> myo-Inositol. 1D-myo-Inositol 3-phosphate + H2O <=> myo-Inositol + Orthophosphate (R01187, EC 3.1.3.25). Catalysed by myo-inositol-1(or 4)-monophosphatase: 103129953, 103147557, impa2 (103147558).
* Starch <=> D-Glucose 1-phosphate. Starch + Orthophosphate <=> Amylose + D-Glucose 1-phosphate (R02111, EC 2.4.1.1). Catalysed by glycogen phosphorylase: pygma (103141239), pygl (103144726), pygm (103148893); glycogen debranching enzyme: agla (103129993).
* Starch <=> Maltose + Dextrin. Starch <=> Dextrin + Maltose (R02112, EC 3.2.1.1). Catalysed by alpha-amylase: 103146346, 103146347, 103146348.
* Maltodextrin <=> Maltose. Maltodextrin + H2O <=> Maltose (R11262, EC 3.2.1.1). Catalysed by alpha-amylase: 103146346, 103146347, 103146348.
* alpha,alpha-Trehalose <=> D-Glucose. alpha,alpha-Trehalose + H2O <=> 2 D-Glucose (R00010, EC 3.2.1.28). Catalysed by alpha,alpha-trehalase: treh (103138206).
* Succinate <=> Succinyl-CoA. GTP + Succinate + CoA <=> GDP + Orthophosphate + Succinyl-CoA (R00432, EC 6.2.1.4). Catalysed by succinyl-CoA synthetase alpha subunit: suclg1 (103137872); succinyl-CoA synthetase beta subunit: sucla2 (103130645), suclg2 (103152907).
* Succinate <=> Succinyl-CoA. ITP + Succinate + CoA <=> IDP + Orthophosphate + Succinyl-CoA (R00727, EC 6.2.1.4). Catalysed by succinyl-CoA synthetase alpha subunit: suclg1; succinyl-CoA synthetase beta subunit: sucla2, suclg2.
* Succinate <=> Fumarate. Quinone + Succinate <=> Hydroquinone + Fumarate (R02164, EC 1.3.5.1). Catalysed by succinate dehydrogenase (ubiquinone) flavoprotein subunit: sdha (103140702); succinate dehydrogenase (ubiquinone) iron-sulfur subunit: sdhb (103130297), 103150475; succinate dehydrogenase (ubiquinone) cytochrome b560 subunit: sdhc (103137990); succinate dehydrogenase (ubiquinone) membrane anchor subunit: sdhd (103156788).
* L-Threonine <=> Glycine. L-Threonine <=> Glycine + Acetaldehyde (R00751, EC 4.1.2.48). Catalysed by threonine aldolase: tha1 (103145152).
* L-Threonine <=> 2-Oxobutanoate. L-Threonine <=> 2-Oxobutanoate + Ammonia (R00996, EC 4.3.1.19). Catalysed by threonine dehydratase: 103148144; L-serine/L-threonine ammonia-lyase: sds, sdsl.
* Fe-coproporphyrin III <=> Coproporphyrin III. Fe-coproporphyrin III + 2 H+ <=> Coproporphyrin III + Fe2+ (R11329, EC 4.99.1.9). Catalysed by protoporphyrin/coproporphyrin ferrochelatase: fech.
* Aminofructose 6-phosphate <=> Iminoerythrose 4-phosphate. Aminofructose 6-phosphate + D-Ribose 5-phosphate <=> Iminoerythrose 4-phosphate + Sedoheptulose 7-phosphate (R06590, EC 2.2.1.1). Catalysed by transketolase: 103138147, tktb, tkt.
* Cadaverine <=> 5-Aminopentanal. Cadaverine + H2O + Oxygen <=> 5-Aminopentanal + Ammonia + Hydrogen peroxide (R06740, EC 1.4.3.21). Catalysed by primary-amine oxidase: aoc2.
* AMP <=> ADP. ADP + H2O <=> AMP + Orthophosphate (R00122, EC 3.6.1.5). Catalysed by apyrase: entpd3, entpd1.
* AMP <=> ADP. ATP + AMP <=> 2 ADP (R00127, EC 2.7.4.3). Catalysed by adenylate kinase: ak8 (103131446), 103135144, 103137226, ak4 (103137227), ak7b (103138807), ak1 (103142774), 103142775, 103142776, ak2 (103143443), ak5 (103148612); adenylate kinase: ak6 (103129312); adenylate/nucleoside-diphosphate kinase: ak9.
* AMP <=> IMP. AMP + H2O <=> IMP + Ammonia (R00181, EC 3.5.4.6). Catalysed by AMP deaminase: ampd1 (103129697), ampd3a (103139470), ampd3b (103147585), ampd2a (103150682), ampd2b (103151063).
* IMP <=> 1-(5'-Phosphoribosyl)-5-formamido-4-imidazolecarboxamide. IMP + H2O <=> 1-(5'-Phosphoribosyl)-5-formamido-4-imidazolecarboxamide (R01127, EC 3.5.4.10). Catalysed by phosphoribosylaminoimidazolecarboxamide formyltransferase / IMP cyclohydrolase: atic (103143545).
* IMP <=> Xanthosine 5'-phosphate. IMP + NAD+ + H2O <=> Xanthosine 5'-phosphate + NADH + H+ (R01130, EC 1.1.1.205). Catalysed by IMP dehydrogenase: impdh1a (103133763), impdh1b (103146247), impdh2 (103155660).
* Xanthosine 5'-phosphate <=> Xanthine. Xanthosine 5'-phosphate + Diphosphate <=> Xanthine + 5-Phospho-alpha-D-ribose 1-diphosphate (R02142, EC 2.4.2.8). Catalysed by hypoxanthine phosphoribosyltransferase: hprt1l (103133729), hprt1 (103139871).
* Xanthosine 5'-phosphate <=> Xanthosine. Xanthosine 5'-phosphate + H2O <=> Xanthosine + Orthophosphate (R02719, EC 3.1.3.5). Catalysed by 5'-nucleotidase: nt5c2b (103131482), 103133503, 103136063, nt5m (103143816), nt5c1aa (103146673), nt5c2l1 (103148351), 103149367, nt5c2a (103155789); 5'-nucleotidase: nt5e (103130371).
* Xanthosine <=> Xanthine. Xanthosine + Orthophosphate <=> Xanthine + alpha-D-Ribose 1-phosphate (R02297, EC 2.4.2.1). Catalysed by purine-nucleoside phosphorylase: 103131147, 103134679, pnp4a (103134683), pnp5b (103137982), pnp6 (103142511), pnp5a (103145920).
* AMP <=> ADP. Nucleoside triphosphate + AMP <=> NDP + ADP (R00333, EC 2.7.4.10). Catalysed by nucleoside-triphosphate--adenylate kinase: ak3 (103147758).
* L-Asparagine <=> L-Aspartate. L-Asparagine + H2O <=> L-Aspartate + Ammonia (R00485, EC 3.5.1.1). Catalysed by L-asparaginase / beta-aspartyl-peptidase: 103134182, asrgl1 (103137617).
* Sulfate <=> Adenylyl sulfate. ATP + Sulfate <=> Diphosphate + Adenylyl sulfate (R00529, EC 2.7.7.4). Catalysed by 3'-phosphoadenosine 5'-phosphosulfate synthase: 103133528, papss1 (103143901).
* L-Asparagine <=> L-Aspartate. ATP + L-Aspartate + L-Glutamine + H2O <=> AMP + Diphosphate + L-Asparagine + L-Glutamate (R00578, EC 6.3.5.4). Catalysed by asparagine synthase (glutamine-hydrolysing): asns (103142403).
* N-Acetylornithine <=> L-Ornithine. N-Acetylornithine + H2O <=> Acetate + L-Ornithine (R00669, EC 3.5.1.14). Catalysed by aminoacylase: acy1 (103137960).
* (S)-Lactate <=> Pyruvate. (S)-Lactate + NAD+ <=> Pyruvate + NADH + H+ (R00703, EC 1.1.1.27). Catalysed by L-lactate dehydrogenase: ldhbb (103134408), ldha (103151604), 103151609, ldhba (103155455).
* Ethanol <=> Acetaldehyde. Ethanol + NADP+ <=> Acetaldehyde + NADPH + H+ (R00746, EC 1.1.1.2). Catalysed by alcohol dehydrogenase (NADP+): akr1a1b (103139820), akr1a1a (103142928).
* Ethanol <=> Acetaldehyde. Ethanol + NAD+ <=> Acetaldehyde + NADH + H+ (R00754, EC 1.1.1.1). Catalysed by S-(hydroxymethyl)glutathione dehydrogenase / alcohol dehydrogenase: 103132123, 103132124, 103132667, 103137351, 103137353.
* 5-Phosphoribosylamine <=> 5-Phospho-alpha-D-ribose 1-diphosphate. 5-Phosphoribosylamine + Diphosphate + L-Glutamate <=> L-Glutamine + 5-Phospho-alpha-D-ribose 1-diphosphate + H2O (R01072, EC 2.4.2.14). Catalysed by amidophosphoribosyltransferase: ppat (103137100).
* L-Leucine <=> 4-Methyl-2-oxopentanoate. L-Leucine + 2-Oxoglutarate <=> 4-Methyl-2-oxopentanoate + L-Glutamate (R01090, EC 2.6.1.42). Catalysed by branched-chain amino acid aminotransferase: bcat2, bcat1.
* Butanoyl-CoA <=> Crotonoyl-CoA. Butanoyl-CoA + FAD <=> FADH2 + Crotonoyl-CoA (R01175, EC 1.3.3.6, 1.3.8.1, 1.3.8.7). Catalysed by acyl-CoA oxidase: acox3, acox1; butyryl-CoA dehydrogenase: acads (103156151); acyl-CoA dehydrogenase: acadm (103148586); short-chain 2-methylacyl-CoA dehydrogenase: acadsb (103150604).
* alpha-D-Glucose <=> beta-D-Glucose (R01602, EC 5.1.3.3). Catalysed by aldose 1-epimerase: galm (103154305).
* beta-D-Glucose <=> beta-D-Glucose 6-phosphate. ATP + beta-D-Glucose <=> ADP + beta-D-Glucose 6-phosphate (R01600, EC 2.7.1.1, 2.7.1.2). Catalysed by hexokinase: 103131047, 103132021, 103136514, 103136515, hk2; glucokinase: gck.
* beta-D-Glucose <=> beta-D-Glucose 6-phosphate. beta-D-Glucose + ADP <=> beta-D-Glucose 6-phosphate + AMP (R09086, EC 2.7.1.147). Catalysed by ADP-dependent glucokinase: adpgk2 (103136481), adpgk (103152846).
* alpha-D-Glucose <=> alpha-D-Glucose 6-phosphate. ATP + alpha-D-Glucose <=> ADP + alpha-D-Glucose 6-phosphate (R01786, EC 2.7.1.1, 2.7.1.2). Catalysed by hexokinase: 103131047, 103132021, 103136514, 103136515, hk2; glucokinase: gck.
* (S)-3-Hydroxybutanoyl-CoA <=> Acetoacetyl-CoA. (S)-3-Hydroxybutanoyl-CoA + NAD+ <=> Acetoacetyl-CoA + NADH + H+ (R01975, EC 1.1.1.35). Catalysed by 3-hydroxyacyl-CoA dehydrogenase: hadh (103143903); enoyl-CoA hydratase / 3-hydroxyacyl-CoA dehydrogenase / 3,2-trans-enoyl-CoA isomerase: ehhadh (103150606).
* 2-Hexaprenyl-3-methyl-5-hydroxy-6-methoxy-1,4-benzoquinone <=> Ubiquinone-6. 2-Hexaprenyl-3-methyl-5-hydroxy-6-methoxy-1,4-benzoquinone + S-Adenosyl-L-methionine <=> Ubiquinone-6 + S-Adenosyl-L-homocysteine (R02175, EC 2.1.1.64). Catalysed by polyprenyldihydroxybenzoate methyltransferase / 3-demethylubiquinol 3-O-methyltransferase: coq3.
* Bilirubin <=> Bilirubin beta-diglucuronide. 2 UDP-glucuronate + Bilirubin <=> 2 UDP + Bilirubin beta-diglucuronide (R02389, EC 2.4.1.17). Catalysed by glucuronosyltransferase: 103130350, 103138359, 103140176, 103140189, 103141980, 103141982, 103142058, 103147330, ugt1a1 (103150643), 103156670, 103156683, 107833985, 107836847.
* Bilirubin beta-diglucuronide <=> D-Urobilinogen. Bilirubin beta-diglucuronide + 2 H2O + 3 Reduced acceptor <=> D-Urobilinogen + 2 D-Glucuronate + 3 Acceptor (R04979, EC 3.2.1.31). Catalysed by beta-glucuronidase: gusb (103133841).
* Bilirubin <=> Biliverdin. Bilirubin + NAD+ <=> Biliverdin + NADH + H+ (R02391, EC 1.3.1.24). Catalysed by biliverdin reductase: 103132196, 103132198; biliverdin reductase / flavin reductase: blvrb (103138303).
* Bilirubin <=> Biliverdin. Bilirubin + NADP+ <=> Biliverdin + NADPH + H+ (R02393, EC 1.3.1.24). Catalysed by biliverdin reductase: 103132196, 103132198; biliverdin reductase / flavin reductase: blvrb.
* Prunasin <=> Mandelonitrile. Prunasin + H2O <=> Mandelonitrile + D-Glucose (R02558, EC 3.2.1.21). Catalysed by beta-glucosidase: gba3.
* Long-chain acyl-CoA <=> Long-chain fatty acid. Long-chain acyl-CoA + H2O <=> Long-chain fatty acid + CoA (R09450, EC 3.1.2.2). Catalysed by acyl-coenzyme A thioesterase 1/2/4: 103138011, 103138035, 103138036, 103152705, 103154026; acyl-coenzyme A thioesterase THEM4: them4 (103140893); acyl-coenzyme A thioesterase 7: acot7 (103138987).
* Long-chain acyl-CoA <=> Long-chain alcohol. Long-chain acyl-CoA + 2 NADPH + 2 H+ <=> Long-chain alcohol + 2 NADP+ + CoA (R10104, EC 1.2.1.84). Catalysed by alcohol-forming fatty acyl-CoA reductase: 103140220, far1 (103142481).
* Prunasin <=> Amygdalin. Prunasin + D-Glucose <=> Amygdalin + H2O (R02985, EC 3.2.1.21). Catalysed by beta-glucosidase: gba3.
* (S)-3-Hydroxybutanoyl-CoA <=> Crotonoyl-CoA. (S)-3-Hydroxybutanoyl-CoA <=> Crotonoyl-CoA + H2O (R03026, EC 4.2.1.17). Catalysed by enoyl-CoA hydratase: echs1 (103134036); enoyl-CoA hydratase / 3-hydroxyacyl-CoA dehydrogenase / 3,2-trans-enoyl-CoA isomerase: ehhadh; enoyl-CoA hydratase / long-chain 3-hydroxyacyl-CoA dehydrogenase: hadhab (103148343).
* (S)-2-Methylbutanoyl-CoA <=> 2-Methylbut-2-enoyl-CoA. (S)-2-Methylbutanoyl-CoA + Acceptor <=> 2-Methylbut-2-enoyl-CoA + Reduced acceptor (R03172, EC 1.3.8.1, 1.3.8.5, 1.3.8.7). Catalysed by butyryl-CoA dehydrogenase: acads; acyl-CoA dehydrogenase: acadm; short-chain 2-methylacyl-CoA dehydrogenase: acadsb.
* Links (S)-2-Methylbutanoyl-CoA and CoA. (S)-2-Methylbutanoyl-CoA + Enzyme N6-(dihydrolipoyl)lysine <=> CoA + [Dihydrolipoyllysine-residue (2-methylpropanoyl)transferase] S-(2-methylbutanoyl)dihydrolipoyllysine (R03174, EC 2.3.1.168). Catalysed by 2-oxoisovalerate dehydrogenase E2 component (dihydrolipoyl transacylase): dbt (103156899).
* Lathosterol <=> 5alpha-Cholest-8-en-3beta-ol (R03353, EC 5.3.3.5). Catalysed by cholestenol Delta-isomerase: ebp.
* Calcidiol <=> Vitamin D3. Calcidiol + [Oxidized NADPH---hemoprotein reductase] + H2O <=> Vitamin D3 + [Reduced NADPH---hemoprotein reductase] + Oxygen (R03611, EC 1.14.14.24). Catalysed by vitamin D 25-hydroxylase: cyp2r1 (103139442).
* 5-Phosphoribosylamine <=> 5'-Phosphoribosylglycinamide. ATP + 5-Phosphoribosylamine + Glycine <=> ADP + Orthophosphate + 5'-Phosphoribosylglycinamide (R04144, EC 6.3.4.13). Catalysed by phosphoribosylamine--glycine ligase / phosphoribosylglycinamide formyltransferase / phosphoribosylformylglycinamidine cyclo-ligase: gart (103156856).
* 5'-Phosphoribosylglycinamide <=> 5'-Phosphoribosyl-N-formylglycinamide. 10-Formyltetrahydrofolate + 5'-Phosphoribosylglycinamide <=> Tetrahydrofolate + 5'-Phosphoribosyl-N-formylglycinamide (R04325, EC 2.1.2.2). Catalysed by phosphoribosylamine--glycine ligase / phosphoribosylglycinamide formyltransferase / phosphoribosylformylglycinamidine cyclo-ligase: gart.
* 5'-Phosphoribosyl-N-formylglycinamide <=> 2-(Formamido)-N1-(5'-phosphoribosyl)acetamidine. ATP + 5'-Phosphoribosyl-N-formylglycinamide + L-Glutamine + H2O <=> ADP + Orthophosphate + 2-(Formamido)-N1-(5'-phosphoribosyl)acetamidine + L-Glutamate (R04463, EC 6.3.5.3). Catalysed by phosphoribosylformylglycinamidine synthase: pfas (103137029).
* 2-(Formamido)-N1-(5'-phosphoribosyl)acetamidine <=> Aminoimidazole ribotide. ATP + 2-(Formamido)-N1-(5'-phosphoribosyl)acetamidine <=> ADP + Orthophosphate + Aminoimidazole ribotide (R04208, EC 6.3.3.1). Catalysed by phosphoribosylamine--glycine ligase / phosphoribosylglycinamide formyltransferase / phosphoribosylformylglycinamidine cyclo-ligase: gart.
* 1-(5'-Phosphoribosyl)-5-amino-4-(N-succinocarboxamide)-imidazole <=> 1-(5'-Phosphoribosyl)-5-amino-4-imidazolecarboxamide. 1-(5'-Phosphoribosyl)-5-amino-4-(N-succinocarboxamide)-imidazole <=> Fumarate + 1-(5'-Phosphoribosyl)-5-amino-4-imidazolecarboxamide (R04559, EC 4.3.2.2). Catalysed by adenylosuccinate lyase: adsl (103147386).
* 1-(5'-Phosphoribosyl)-5-amino-4-imidazolecarboxamide <=> 1-(5'-Phosphoribosyl)-5-formamido-4-imidazolecarboxamide. 10-Formyltetrahydrofolate + 1-(5'-Phosphoribosyl)-5-amino-4-imidazolecarboxamide <=> Tetrahydrofolate + 1-(5'-Phosphoribosyl)-5-formamido-4-imidazolecarboxamide (R04560, EC 2.1.2.3). Catalysed by phosphoribosylaminoimidazolecarboxamide formyltransferase / IMP cyclohydrolase: atic.
* (2S,3S)-3-Hydroxy-2-methylbutanoyl-CoA <=> 2-Methylacetoacetyl-CoA. (2S,3S)-3-Hydroxy-2-methylbutanoyl-CoA + NAD+ <=> 2-Methylacetoacetyl-CoA + NADH + H+ (R04203, EC 1.1.1.178, 1.1.1.35). Catalysed by 3-hydroxyacyl-CoA dehydrogenase: hadh; enoyl-CoA hydratase / 3-hydroxyacyl-CoA dehydrogenase / 3,2-trans-enoyl-CoA isomerase: ehhadh; 3-hydroxyacyl-CoA dehydrogenase / 3-hydroxy-2-methylbutyryl-CoA dehydrogenase: hsd17b10 (103130892).
* (2S,3S)-3-Hydroxy-2-methylbutanoyl-CoA <=> 2-Methylbut-2-enoyl-CoA. (2S,3S)-3-Hydroxy-2-methylbutanoyl-CoA <=> 2-Methylbut-2-enoyl-CoA + H2O (R04204, EC 4.2.1.17). Catalysed by enoyl-CoA hydratase: echs1; enoyl-CoA hydratase / 3-hydroxyacyl-CoA dehydrogenase / 3,2-trans-enoyl-CoA isomerase: ehhadh; enoyl-CoA hydratase / long-chain 3-hydroxyacyl-CoA dehydrogenase: hadhab.
* Lathosterol <=> 7-Dehydrocholesterol. Lathosterol + 2 Ferrocytochrome b5 + Oxygen + 2 H+ <=> 7-Dehydrocholesterol + 2 Ferricytochrome b5 + 2 H2O (R07215, EC 1.14.19.20). Catalysed by Delta7-sterol 5-desaturase: sc5d.
* 1,7-Dimethylxanthine <=> 5-Acetylamino-6-formylamino-3-methyluracil (R07940, EC 2.3.1.5). Catalysed by arylamine N-acetyltransferase: 103138061, 103138062.
* 1,7-Dimethylxanthine <=> 1,7-Dimethyluric acid. 1,7-Dimethylxanthine + Oxygen + H2O <=> 1,7-Dimethyluric acid + Hydrogen peroxide (R07977, EC 1.17.3.2). Catalysed by xanthine dehydrogenase/oxidase: xdh (103150941).
* alpha-D-Glucose <=> alpha-D-Glucose 6-phosphate. alpha-D-Glucose + ADP <=> alpha-D-Glucose 6-phosphate + AMP (R09085, EC 2.7.1.147). Catalysed by ADP-dependent glucokinase: adpgk2, adpgk.
* Very-long-chain (3R)-3-hydroxyacyl-CoA <=> Very-long-chain 3-oxoacyl-CoA. Very-long-chain (3R)-3-hydroxyacyl-CoA + NADP+ <=> Very-long-chain 3-oxoacyl-CoA + NADPH + H+ (R10826, EC 1.1.1.330). Catalysed by 17beta-estradiol 17-dehydrogenase / very-long-chain 3-oxoacyl-CoA reductase: 103145703, hsd17b12a (103152823), hsd17b12b (103153581), 107837484.
* Very-long-chain (3R)-3-hydroxyacyl-CoA <=> Very-long-chain trans-2,3-dehydroacyl-CoA. Very-long-chain (3R)-3-hydroxyacyl-CoA <=> Very-long-chain trans-2,3-dehydroacyl-CoA + H2O (R10827, EC 4.2.1.134). Catalysed by very-long-chain (3R)-3-hydroxyacyl-CoA dehydratase: hacd4 (103131725), 103132680, 103134830, hacd1 (103140483), hacd3 (103141261), 103142639.
* Very-long-chain trans-2,3-dehydroacyl-CoA <=> Very-long-chain acyl-CoA. Very-long-chain acyl-CoA + NADP+ <=> Very-long-chain trans-2,3-dehydroacyl-CoA + NADPH + H+ (R10828, EC 1.3.1.93). Catalysed by very-long-chain enoyl-CoA reductase: 103143338, 103143372, tecra (103151989), tecrb (103154161).
* UDP-glucose <=> D-Glucose 1-phosphate. UDP-glucose + H2O <=> UMP + D-Glucose 1-phosphate (R00287, EC 3.6.1.9). Catalysed by ectonucleotide pyrophosphatase/phosphodiesterase family member 1/3: enpp1 (103135203), 103149765.
* UDP-glucose <=> D-Glucose 1-phosphate. UTP + D-Glucose 1-phosphate <=> Diphosphate + UDP-glucose (R00289, EC 2.7.7.9). Catalysed by UTP--glucose-1-phosphate uridylyltransferase: 103150764, ugp2b (103152460).
* UDP-glucose <=> Amylose. UDP-glucose + Amylose <=> UDP + Amylose (R00292, EC 2.4.1.11). Catalysed by glycogen synthase: gys1 (103145417), gys2 (103155460); glycogenin: gyg1b (103140418), 103146548, gyg2 (103156193).
* D-Fructose <=> D-Fructose 6-phosphate. ATP + D-Fructose <=> ADP + D-Fructose 6-phosphate (R00760, EC 2.7.1.1). Catalysed by hexokinase: 103131047, 103132021, 103136514, 103136515, hk2.
* Sucrose <=> D-Fructose. Sucrose + H2O <=> D-Fructose + D-Glucose (R00801, EC 3.2.1.20). Catalysed by maltase-glucoamylase: si (103153791); lysosomal alpha-glucosidase: gaa2 (103136447), gaa (103141631); neutral alpha-glucosidase C: ganc (103150084).
* (S)-3-Methyl-2-oxopentanoic acid + Enzyme N6-(lipoyl)lysine <=> [Dihydrolipoyllysine-residue (2-methylpropanoyl)transferase] S-(2-methylbutanoyl)dihydrolipoyllysine + CO2 (R04225, EC 1.2.4.4). Catalysed by 2-oxoisovalerate dehydrogenase E1 component subunit alpha: bckdha (103138227); 2-oxoisovalerate dehydrogenase E1 component subunit beta: bckdhb (103146557).
* Episterol + 2 Ferrocytochrome b5 + Oxygen + 2 H+ <=> 5,7,24(28)-Ergostatrienol + 2 Ferricytochrome b5 + 2 H2O (R07505). Catalysed by Delta7-sterol 5-desaturase: sc5d.
* Enzyme N6-(dihydrolipoyl)lysine + NAD+ <=> Enzyme N6-(lipoyl)lysine + NADH + H+ (R07618, EC 1.8.1.4). Catalysed by dihydrolipoyl dehydrogenase: dld.

Other genes on the map:
* pdhx (103133646): dihydrolipoamide dehydrogenase-binding protein of pyruvate dehydrogenase complex [K13997]
* bpnt2 (103146978): inositol monophosphatase 3 [K15759; EC 3.1.3.7]

Modules complete in this genome:
* C10-C20 isoprenoid biosynthesis, non-plant eukaryotes (M00367)
* C5 isoprenoid biosynthesis, mevalonate pathway (M00095)
* Heme biosynthesis, animals and fungi, glycine => heme (M00868)
